ROS detoxification in Escherichia coli EC4448
Subsystem of AGORA2 Escherichia coli EC4448, a genome-scale metabolic model of Escherichia coli EC4448, version 2.01. It holds 3 reactions and 12 genes.

- 2 proton + 2 superoxide => Hydrogen peroxide + O2 in the cytosol. Superoxide Dismutase (EC 1.15.1.1), encoded by ECEC4448_RS26150 or (WP_000007283.1 or ECEC4448_RS12560) or (ECEC4448_RS12510 or ECEC4448_RS06825) or WP_001297064.1 or WP_001296937.1.
- Hydrogen peroxide + Reduced thioredoxin => 2 Water + Oxidized thioredoxin in the cytosol. hydrogen peroxide reductase (thioredoxin) (EC 1.11.1.7), encoded by ECEC4448_RS25465.
- 2 Hydrogen peroxide => 2 Water + O2 in the cytosol. Hydrogen-Peroxide:Hydrogen-Peroxide Oxidoreductase Ec:1.11.1.6, encoded by (ECEC4448_RS12955 or ECEC4448_RS07395 or ECEC4448_RS26370 or WP_000488340.1) or (ECEC4448_RS07395 or ECEC4448_RS26370 or ECEC4448_RS12955 or WP_000488340.1).

Genes: ECEC4448_RS26150, WP_000007283.1, ECEC4448_RS12560, ECEC4448_RS12510, ECEC4448_RS06825, WP_001297064.1, WP_001296937.1, ECEC4448_RS25465, ECEC4448_RS12955, ECEC4448_RS07395, ECEC4448_RS26370, WP_000488340.1